Pathway: Histidine metabolism - Bacillus sp. WP8
KEGG pathway bacw00340
Organism: Bacillus sp. WP8 (Prokaryotes > Bacteria > Bacilli > Bacillus)
Genes are placed on KEGG's reference pathway by orthology. The organism may not use every step.
Class: Metabolism > Amino acid metabolism

## Histidine biosynthesis, PRPP => histidine (module M00026, complete in this genome)
1. 5-Phospho-alpha-D-ribose 1-diphosphate <=> 1-(5-Phospho-D-ribosyl)-ATP. 1-(5-Phospho-D-ribosyl)-ATP + Diphosphate <=> ATP + 5-Phospho-alpha-D-ribose 1-diphosphate (R01071, EC 2.4.2.17). Catalysed by ATP phosphoribosyltransferase: QR42_15740; ATP phosphoribosyltransferase regulatory subunit: QR42_15745.
2. 1-(5-Phospho-D-ribosyl)-ATP => Phosphoribosyl-AMP. 1-(5-Phospho-D-ribosyl)-ATP + H2O <=> Phosphoribosyl-AMP + Diphosphate (R04035, EC 3.6.1.31). Catalysed by phosphoribosyl-AMP cyclohydrolase / phosphoribosyl-ATP pyrophosphohydrolase: QR42_15710.
3. Phosphoribosyl-AMP => 5-(5-Phospho-D-ribosylaminoformimino)-1-(5-phosphoribosyl)-imidazole-4-carboxamide. Phosphoribosyl-AMP + H2O <=> 5-(5-Phospho-D-ribosylaminoformimino)-1-(5-phosphoribosyl)-imidazole-4-carboxamide (R04037, EC 3.5.4.19). Catalysed by phosphoribosyl-AMP cyclohydrolase / phosphoribosyl-ATP pyrophosphohydrolase: QR42_15710.
4. 5-(5-Phospho-D-ribosylaminoformimino)-1-(5-phosphoribosyl)-imidazole-4-carboxamide <=> N-(5'-Phospho-D-1'-ribulosylformimino)-5-amino-1-(5''-phospho-D-ribosyl)-4-imidazolecarboxamide (R04640, EC 5.3.1.16). Catalysed by phosphoribosylformimino-5-aminoimidazole carboxamide ribotide isomerase: QR42_15720.
5. N-(5'-Phospho-D-1'-ribulosylformimino)-5-amino-1-(5''-phospho-D-ribosyl)-4-imidazolecarboxamide => D-erythro-1-(Imidazol-4-yl)glycerol 3-phosphate. N-(5'-Phospho-D-1'-ribulosylformimino)-5-amino-1-(5''-phospho-D-ribosyl)-4-imidazolecarboxamide + L-Glutamine <=> D-erythro-1-(Imidazol-4-yl)glycerol 3-phosphate + 1-(5'-Phosphoribosyl)-5-amino-4-imidazolecarboxamide + L-Glutamate (R04558, EC 4.3.2.10). Catalysed by imidazole glycerol-phosphate synthase subunit HisF: QR42_15715; imidazole glycerol-phosphate synthase subunit HisH: hisH (QR42_15725).
6. D-erythro-1-(Imidazol-4-yl)glycerol 3-phosphate => 3-(Imidazol-4-yl)-2-oxopropyl phosphate. D-erythro-1-(Imidazol-4-yl)glycerol 3-phosphate <=> 3-(Imidazol-4-yl)-2-oxopropyl phosphate + H2O (R03457, EC 4.2.1.19). Catalysed by imidazoleglycerol-phosphate dehydratase: QR42_15730.
7. 3-(Imidazol-4-yl)-2-oxopropyl phosphate <=> L-Histidinol phosphate. L-Histidinol phosphate + 2-Oxoglutarate <=> 3-(Imidazol-4-yl)-2-oxopropyl phosphate + L-Glutamate (R03243, EC 2.6.1.9). Catalysed by histidinol-phosphate aminotransferase: QR42_10105.
8. L-Histidinol phosphate => L-Histidinol. L-Histidinol phosphate + H2O <=> L-Histidinol + Orthophosphate (R03013, EC 3.1.3.15). Catalysed by histidinol-phosphatase (PHP family): QR42_13150.
9. L-Histidinol => L-Histidinal. L-Histidinol + NAD+ <=> L-Histidinal + NADH + H+ (R03012, EC 1.1.1.23). Catalysed by histidinol dehydrogenase: QR42_15735.
10. L-Histidinal => L-Histidine. L-Histidinal + H2O + NAD+ <=> L-Histidine + NADH + H+ (R01163, EC 1.1.1.23). Catalysed by histidinol dehydrogenase: QR42_15735.

## Further reactions
* Imidazole-4-acetaldehyde => Imidazole-4-acetate. Imidazole-4-acetaldehyde + NAD+ + H2O <=> Imidazole-4-acetate + NADH + H+ (R04065, EC 1.2.1.3). Catalysed by aldehyde dehydrogenase (NAD+): QR42_09040, QR42_09450, QR42_17275.

## Modules complete in this genome
* Histidine biosynthesis, PRPP => histidine (M00026)
